One subsystem of Geobacillus thermoglucosidasius genome-scale model (biosustain/p-thermo), a genome-scale metabolic model of an organism or community that the file does not name: 21 reactions and 31 genes.

1. R00344, EC 6.4.1.1
   Pyruvic acid + tRNA(Glu) + HCO3- <-> ADP + Orthophosphoric acid + keto-Oxaloacetate  (cytosol)
   Genes: Gthg00592

2. R00341, EC 4.1.1.49
   keto-Oxaloacetate + tRNA(Glu) -> CO2 + ADP + Phosphoenolpyruvic acid  (cytosol)
   Genes: Gthg03098

3. R00342, EC 1.1.1.37, 1.1.1.299
   Malic acid + Nadide <-> Reduced nicotinamide adenine dinucleotide + keto-Oxaloacetate + H+  (cytosol)
   Genes: Gthg02992

4. R00351, EC 2.3.3.1, 2.3.3.3, 2.3.3.16
   2-Hydroxy-1,2,3-propanetricarboxylic acid + CoA-SH <-> H2O + Acetyl-CoA + keto-Oxaloacetate  (cytosol)
   Genes: Gthg02994

5. R02569, EC 2.3.1.12
   S-Acetyldihydrolipoamide-E + CoA-SH <-> Acetyl-CoA + Enzyme N6-(dihydrolipoyl)lysine  (cytosol)
   Genes: Gthg01226 or Gthg02224 or Gthg00563 or Gthg03665

6. R02570, EC 2.3.1.61
   [Dihydrolipoyllysine-residue succinyltransferase] S-succinyldihydrolipoyllysine + CoA-SH <-> Succinyl coenzyme A + Enzyme N6-(dihydrolipoyl)lysine  (cytosol)
   Genes: Gthg00522

7. R07618, EC 1.8.1.4
   Nadide + Enzyme N6-(dihydrolipoyl)lysine <-> Lipoamide-E + Reduced nicotinamide adenine dinucleotide + H+  (cytosol)
   Genes: Gthg02223 or Gthg00564 or Gthg02579

8. R03270, EC 1.2.4.1
   2-Hydroxyethyl-ThPP + Lipoamide-E <-> S-Acetyldihydrolipoamide-E + Thiamin pyrophosphate  (cytosol)
   Genes: Gthg00562 or Gthg03664 or Gthg03663 or Gthg02225 or Gthg02226 or Gthg00561

9. R00014, EC 1.2.4.1, 2.2.1.6, 4.1.1.1
   Thiamin pyrophosphate + Pyruvic acid <-> CO2 + 2-Hydroxyethyl-ThPP  (cytosol)
   Genes: Gthg00562 or Gthg04521 or Gthg03664 or Gthg02903 or Gthg02225 or Gthg03663 or Gthg02226 or Gthg02904 or Gthg00561

10. R00621, EC 1.2.4.2
   Thiamin pyrophosphate + Oxoglutaric acid <-> 3-Carboxy-1-hydroxypropyl-ThPP + CO2  (cytosol)
   Genes: Gthg00521

11. R03316, EC 1.2.4.2
   Lipoamide-E + 3-Carboxy-1-hydroxypropyl-ThPP <-> [Dihydrolipoyllysine-residue succinyltransferase] S-succinyldihydrolipoyllysine + Thiamin pyrophosphate  (cytosol)
   Genes: Gthg00521

12. R00405, EC 6.2.1.5
   tRNA(Glu) + CoA-SH + Butanedionic acid <-> ADP + Orthophosphoric acid + Succinyl coenzyme A  (cytosol)
   Genes: Gthg00729 or Gthg00730

13. R01197, EC 1.2.7.3
   2 Oxidized ferredoxin + Oxoglutaric acid + CoA-SH <-> Succinyl coenzyme A + CO2 + 2 H+ + 2 Reduced ferredoxin  (cytosol)
   Genes: Gthg00000

14. R10343, EC 2.8.3.18
   Succinyl coenzyme A + Ethanoic acid <-> Acetyl-CoA + Butanedionic acid  (cytosol)
   Genes: Gthg00000

15. R02164, EC 1.3.5.1, 1.3.5.4
   quinone + Butanedionic acid <-> Fumarate + hydroquinone  (cytosol)
   Genes: Gthg02918 or Gthg02917 or Gthg02916

16. R01082, EC 4.2.1.2
   Fumarate + H2O <-> Malic acid  (cytosol)
   Genes: Gthg04583

17. R00361, EC 1.1.5.4
   Malic acid + quinone <-> keto-Oxaloacetate + hydroquinone  (cytosol)
   Genes: Gthg00000

18. R01899, EC 1.1.1.42
   NADP+ + 1-Hydroxypropane-1,2,3-tricarboxylic acid <-> Oxalosuccinic acid + Reduced nicotinamide adenine dinucleotide phosphate + H+  (cytosol)
   Genes: Gthg02993

19. R00268, EC 1.1.1.42
   Oxalosuccinic acid <-> CO2 + Oxoglutaric acid  (cytosol)
   Genes: Gthg02993

20. R01900, EC 4.2.1.3
   1-Hydroxypropane-1,2,3-tricarboxylic acid <-> H2O + cis-Aconitate  (cytosol)
   Genes: Gthg00926

21. R01325, EC 4.2.1.3
   H2O + cis-Aconitate <-> 2-Hydroxy-1,2,3-propanetricarboxylic acid  (cytosol)
   Genes: Gthg00926

Genes: Gthg00562, Gthg04521, Gthg03664, Gthg02903, Gthg02225, Gthg03663, Gthg02226, Gthg02904, Gthg00561, Gthg02993, Gthg03098, Gthg02992, Gthg00592, Gthg02994, Gthg00729, Gthg00730, Gthg02918, Gthg02917, Gthg02916, Gthg00521, Gthg00000, Gthg04583, Gthg00926, Gthg01226, Gthg02224, Gthg00563, Gthg03665, Gthg00522, Gthg02223, Gthg00564, Gthg02579

Subsystem: Citrate cycle (TCA cycle)